Terpenoid backbone biosynthesis in Bacillus cereus VD196
Subsystem of AGORA2 Bacillus cereus VD196, a genome-scale metabolic model of Bacillus cereus VD196, version 2.01. It holds 18 reactions and 21 genes.

1. 1-deoxy-D-xylulose 5-phosphate synthase, EC 4.1.3.37
   Glyceraldehyde 3-phosphate + H+ + Pyruvate => CO2 + 1-deoxy-D-xylulose 5-phosphate  (cytosol)
   Genes: 1053243.3.4887.peg
   MetaNetX MNXR55306

2. 1-deoxy-D-xylulose reductoisomerase, reversible, EC 1.1.1.267
   1-deoxy-D-xylulose 5-phosphate + H+ + NADPH <=> 2-C-methyl-D-erythritol 4-phosphate + NADP+  (cytosol)
   Genes: (IKE_RS11780 or IKE_RS14515) or (WP_000790373.1 or WP_016124944.1)
   MetaNetX MNXR1818

3. 2-C-methyl-D-erythritol 4-phosphate cytidylyltransferase, EC 2.7.7.60
   2-C-methyl-D-erythritol 4-phosphate + CTP + H+ => 4-(cytidine 5-diphospho)-2-C-methyl-D-erythritol + Diphosphate  (cytosol)
   Genes: WP_000288284.1 or IKE_RS31700
   MetaNetX MNXR69431

4. 4-(cytidine 5-diphospho)-2-C-methyl-D-erythritol kinase, EC 2.7.1.148
   4-(cytidine 5-diphospho)-2-C-methyl-D-erythritol + ATP => 2-phospho-4-(cytidine 5-diphospho)-2-C-methyl-D-erythritol + ADP + H+  (cytosol)
   Genes: IKE_RS15720
   MetaNetX MNXR1102

5. 2-C-methyl-D-erythritol 2,4-cyclodiphosphate synthase, EC 4.6.1.12
   2-phospho-4-(cytidine 5-diphospho)-2-C-methyl-D-erythritol => 2-C-methyl-D-erythritol 2,4-cyclodiphosphate + CMP  (cytosol)
   Genes: IKE_RS31695 or WP_000488386.1
   MetaNetX MNXR3474

6. 2C-methyl-D-erythritol 2,4 cyclodiphosphate dehydratase, EC 1.17.7.1
   2-C-methyl-D-erythritol 2,4-cyclodiphosphate + NADH => 1-hydroxy-2-methyl-2-(E)-butenyl 4-diphosphate + H2O + NAD+  (cytosol)
   Genes: IKE_RS24485
   MetaNetX MNXR55700

7. 1-hydroxy-2-methyl-2-(E)-butenyl 4-diphosphate reductase (dmpp), EC 1.17.1.2
   1-hydroxy-2-methyl-2-(E)-butenyl 4-diphosphate + H+ + NADH => Dimethylallyl diphosphate + H2O + NAD+  (cytosol)
   Genes: IKE_RS24440 or WP_000706662.1
   MetaNetX MNXR68731

8. 4-hydroxy-3-methylbut-2-enyl diphosphate reductase (NADP), reversible, EC 1.17.1.2
   1-hydroxy-2-methyl-2-(E)-butenyl 4-diphosphate + H+ + NADPH <=> Dimethylallyl diphosphate + H2O + NADP+  (cytosol)
   Genes: WP_000706662.1 or IKE_RS24440
   MetaNetX MNXR71767

9. dimethylallyl-diphosphate:leachianone-G 2-dimethylallyltransferase
   Dimethylallyl diphosphate + Leachianone G <=> Diphosphate + Sophoraflavanone G  (cytosol)
   Genes: IKE_RS13965

10. dimethylallyl-diphosphate:naringenin 8-dimethylallyltransferase
   Dimethylallyl diphosphate + Naringenin <=> Flavaprenin + Diphosphate  (cytosol)
   Genes: IKE_RS10705 or IKE_RS26795 or WP_016124826.1

11. 1-hydroxy-2-methyl-2-(E)-butenyl 4-diphosphate reductase (ipdp), EC 1.17.1.2
   1-hydroxy-2-methyl-2-(E)-butenyl 4-diphosphate + H+ + NADH => H2O + Isopentenyl diphosphate + NAD+  (cytosol)
   Genes: WP_000706662.1 or IKE_RS24440
   MetaNetX MNXR55660

12. geranylgeranyltranstransferase, EC 2.5.1.81
   2-trans,6-trans,10-trans-geranylgeranyl diphosphate(3-) + Isopentenyl diphosphate => all-trans-Pentaprenyl diphosphate + Diphosphate  (cytosol)
   Genes: (WP_000776077.1 or IKE_RS02475) or IKE_RS02465
   MetaNetX MNXR71442

13. trans-pentaprenyltranstransferase, EC 2.5.1.90
   Isopentenyl diphosphate + all-trans-Pentaprenyl diphosphate => all-trans-Hexaprenyl diphosphate + Diphosphate  (cytosol)
   Genes: (IKE_RS02475 or WP_000776077.1) or IKE_RS02465
   MetaNetX MNXR74519

14. trans-hexaprenyltranstransferase, EC 2.5.1.30
   all-trans-Hexaprenyl diphosphate + Isopentenyl diphosphate => all-trans-Heptaprenyl diphosphate + Diphosphate  (cytosol)
   Genes: IKE_RS02465 and (IKE_RS02475 or WP_000776077.1)
   MetaNetX MNXR69238

15. all-trans-Heptaprenyltransferase, EC 2.5.1.90
   all-trans-Heptaprenyl diphosphate + Isopentenyl diphosphate => all-trans-Octaprenyl diphosphate + Diphosphate  (cytosol)
   MetaNetX MNXR74518

16. prenyl transferase, EC 2.5.1.30
   Farnesyl diphosphate + 4 Isopentenyl diphosphate => all-trans-Heptaprenyl diphosphate + 4 Diphosphate  (cytosol)

17. isopentenyl-diphosphateNAD(P)+ oxidoreductase, EC 1.17.1.2
   1-hydroxy-2-methyl-2-(E)-butenyl 4-diphosphate + H+ + NADPH => H2O + Isopentenyl diphosphate + NADP+  (cytosol)
   Genes: IKE_RS24440 or WP_000706662.1
   MetaNetX MNXR57060

18. S-prenyl-L-cysteine:oxygen oxidoreductase
   H2O + O2 + Prenyl-L-cysteine => L-cysteine + Hydrogen peroxide + Prenal  (cytosol)
   Genes: WP_001291883.1

Genes: IKE_RS15720, IKE_RS24440, WP_000706662.1, IKE_RS11780, IKE_RS14515, WP_000790373.1, WP_016124944.1, 1053243.3.4887.peg, WP_000776077.1, IKE_RS02475, IKE_RS02465, IKE_RS13965, IKE_RS24485, IKE_RS31695, WP_000488386.1, WP_000288284.1, IKE_RS31700, IKE_RS10705, IKE_RS26795, WP_016124826.1, WP_001291883.1